beta-Alanine metabolism in an organism or community that the file does not name
Subsystem of Ochrobactrum_A_rhizosphaerae_MAG_02_testmultiplegenomes (TheMEMOLab/SalmonMicrobialGenomeAtlas_SMGA), a genome-scale metabolic model of an organism or community that the file does not name. It holds 4 reactions and 8 genes.
The model file names no subsystems; reactions are grouped by the subsystem or pathway that their identifiers have in BiGG, VMH, KEGG or MetaCyc, so a group may be only a fragment of its pathway.

1. 3 Oxopropanoate NAD plus oxidoreductase decarboxylating CoA acetylating, EC 1.2.1.18, 1.2.1.27
   NAD+ + CoA + Malonate semialdehyde <-> CO2 + NADH + Acetyl-CoA  (cytosol)
   Genes: Ochrobactrum_A_rhizosphaerae_MAG_02__testmultiplegenomes.RAST.CDS.1706

2. L Alanine 3 oxopropanoate aminotransferase, EC 2.6.1.18
   L-Alanine + Malonate semialdehyde <-> Pyruvate + Beta-Alanine  (cytosol)
   Genes: Ochrobactrum_A_rhizosphaerae_MAG_02__testmultiplegenomes.RAST.CDS.3711

3. 3 aminopropanal NAD plus oxidoreductase, EC 1.2.1.-, 1.2.1.19, 1.2.1.3
   2 H+ + NADH + Beta-Alanine <-> H2O + NAD+ + Beta-Aminopropion aldehyde  (cytosol)
   Genes: Ochrobactrum_A_rhizosphaerae_MAG_02__testmultiplegenomes.RAST.CDS.1842 or Ochrobactrum_A_rhizosphaerae_MAG_02__testmultiplegenomes.RAST.CDS.2364 or Ochrobactrum_A_rhizosphaerae_MAG_02__testmultiplegenomes.RAST.CDS.3657 or Ochrobactrum_A_rhizosphaerae_MAG_02__testmultiplegenomes.RAST.CDS.2440 or Ochrobactrum_A_rhizosphaerae_MAG_02__testmultiplegenomes.RAST.CDS.1662

4. Pantoate beta alanine ligase AMP forming, EC 6.3.2.1
   ATP + Beta-Alanine + pant_R -> 2 H+ + Diphosphate + AMP + pnto_R  (cytosol)
   Genes: Ochrobactrum_A_rhizosphaerae_MAG_02__testmultiplegenomes.RAST.CDS.90